A KEGG organism pathway
Organism: Brucella anthropi ATCC 49188 (Prokaryotes > Bacteria > Alphaproteobacteria > Brucella)
Derived from the reference map by orthology, which does not show that the pathway is active here.

[Reaction sequence 1]
(1) L-Glutamate => gamma-L-Glutamyl-L-cysteine. ATP + L-Glutamate + L-Cysteine <=> ADP + Orthophosphate + gamma-L-Glutamyl-L-cysteine (R00894, EC 6.3.2.2). Catalysed by glutamate---cysteine ligase: Oant_2998.
(2) gamma-L-Glutamyl-L-cysteine => Glutathione. ATP + gamma-L-Glutamyl-L-cysteine + Glycine <=> ADP + Orthophosphate + Glutathione (R00497, EC 6.3.2.3). Catalysed by glutathione synthase: Oant_0783.

[Further reactions]
- 5-Oxoproline => L-Glutamate. ATP + 5-Oxoproline + 2 H2O <=> ADP + Orthophosphate + L-Glutamate (R00251, EC 3.5.2.9). Catalysed by 5-oxoprolinase (ATP-hydrolysing): Oant_3807.
- NADPH + Glutathione disulfide => NADP+ + Glutathione. 2 Glutathione + NADP+ <=> Glutathione disulfide + NADPH + H+ (R00115, EC 1.8.1.7). Catalysed by glutathione reductase (NADPH): Oant_2094.
- Glutathione => Cys-Gly + L-Glutamate. Glutathione + H2O <=> Cys-Gly + L-Glutamate (R00494, EC 3.4.19.13). Catalysed by gamma-glutamyltranspeptidase / glutathione hydrolase: Oant_4407.
- Cys-Gly => Glycine + L-Cysteine. Cys-Gly + H2O <=> L-Cysteine + Glycine (R00899, EC 3.4.11.1, 3.4.11.2). Catalysed by leucyl aminopeptidase: Oant_0730, Oant_2600; aminopeptidase N: Oant_2662.
- Glutathione + L-Amino acid => (5-L-Glutamyl)-L-amino acid + Cys-Gly. Glutathione + L-Amino acid <=> Cys-Gly + (5-L-Glutamyl)-L-amino acid (R01262, EC 2.3.2.2). Catalysed by gamma-glutamyltranspeptidase / glutathione hydrolase: Oant_4407.
- RX + Glutathione => R-S-Glutathione. RX + Glutathione <=> Halide + R-S-Glutathione (R03522, EC 2.5.1.18). Catalysed by glutathione S-transferase: Oant_0033, Oant_1298, Oant_1338, Oant_1991, Oant_2238, Oant_2584, Oant_3477, Oant_3950.
- R-S-Glutathione => R-S-Cysteinylglycine + L-Glutamate. R-S-Glutathione + H2O <=> R-S-Cysteinylglycine + L-Glutamate (R03916, EC 2.3.2.2). Catalysed by gamma-glutamyltranspeptidase / glutathione hydrolase: Oant_4407.
- R-S-Cysteinylglycine => S-Substituted L-cysteine + Glycine. R-S-Cysteinylglycine + H2O <=> S-Substituted L-cysteine + Glycine (R04951, EC 3.4.11.1, 3.4.11.2). Catalysed by leucyl aminopeptidase: Oant_0730, Oant_2600; aminopeptidase N: Oant_2662.
- Glutathione <=> Cys-Gly + 5-Oxoproline (R11861, EC 4.3.2.7). Catalysed by glutathione-specific gamma-glutamylcyclotransferase: Oant_0990, Oant_4148.
- Glutathione => Glutathione disulfide. 2 Glutathione + ROOH <=> Glutathione disulfide + H2O + ROH (R12578, EC 1.11.1.27). Catalysed by glutaredoxin/glutathione-dependent peroxiredoxin: Oant_0592.
- NADP+ => NADPH. Isocitrate + NADP+ <=> 2-Oxoglutarate + CO2 + NADPH + H+ (R00267, EC 1.1.1.42). Catalysed by isocitrate dehydrogenase: Oant_1992.
- NADP+ => NADPH. 6-Phospho-D-gluconate + NADP+ <=> D-Ribulose 5-phosphate + CO2 + NADPH + H+ (R01528, EC 1.1.1.44). Catalysed by 6-phosphogluconate dehydrogenase: Oant_4233.
- NADP+ => NADPH. beta-D-Glucose 6-phosphate + NADP+ <=> D-Glucono-1,5-lactone 6-phosphate + NADPH + H+ (R02736, EC 1.1.1.363, 1.1.1.49). Catalysed by glucose-6-phosphate 1-dehydrogenase: Oant_3956.
- L-Ornithine => Putrescine. L-Ornithine <=> Putrescine + CO2 (R00670, EC 4.1.1.17). Catalysed by ornithine decarboxylase: Oant_4245.

Name of this pathway: Glutathione metabolism - Brucella anthropi ATCC 49188
KEGG pathway oan00480
Class: Metabolism > Metabolism of other amino acids

[Modules complete in this genome]
- Glutathione biosynthesis, glutamate => glutathione (M00118)
